One subsystem of KBase model GCF_000013085.1, a genome-scale metabolic model of Rhodospirillum rubrum ATCC 11170: 42 reactions and 40 genes.
The model file names no subsystems; reactions are grouped by the subsystem or pathway that their identifiers have in BiGG, VMH, KEGG or MetaCyc, so a group may be only a fragment of its pathway.

reaction | equation | compartment | EC | gene rule | PMID
Uroporphyrinogen I carboxy-lyase | 4 H+ + UroporphyrinogenI <-> 4 CO2 + CoproporphyrinogenI | cytosol | 4.1.1.37 | Rru_A3616 | -
S-Adenosyl-L-methionine:precorrin-4 C20-methyltransferase | S-Adenosyl-L-methionine + Precorrin 2 <-> S-Adenosyl-homocysteine + H+ + Precorrin 3A | cytosol | 2.1.1.130 | Rru_A2990 | -
Precorrin 5 <=> Precorrin 6X | H2O + S-Adenosyl-L-methionine + Precorrin 5 <-> S-Adenosyl-homocysteine + Acetate + 2 H+ + Precorrin 6A | cytosol | 2.1.1.152 | Rru_A2970 | -
cobalt-precorrin-4 methyltransferase | S-Adenosyl-L-methionine + Cobalt-precorrin 4 <-> S-Adenosyl-homocysteine + H+ + Cobalt-precorrin 5 | cytosol | 2.1.1.133 | Rru_A3384 | -
S-adenosyl-L-methionine:precorrin-4 C11 methyltransferase | S-Adenosyl-L-methionine + Precorrin 4 <-> S-Adenosyl-homocysteine + H+ + Precorrin 5 | cytosol | 2.1.1.133 | Rru_A3384 | -
S-Adenosyl-L-methionine:precorrin-3B C17-methyltransferase | S-Adenosyl-L-methionine + Precorrin 3B <-> S-Adenosyl-homocysteine + 2 H+ + Precorrin 4 | cytosol | 2.1.1.131 | Rru_A2989 | -
precorrin-3B C17-methyltransferase | S-Adenosyl-L-methionine + Cobalt-precorrin 3 <-> S-Adenosyl-homocysteine + Cobalt-precorrin 4 | cytosol | 2.1.1.131 | Rru_A2989 | -
S-adenosyl-L-methionine:magnesium-protoporphyrin-IX O-methyltransferase | S-Adenosyl-L-methionine + Mg-protoporphyrin IX <-> S-Adenosyl-homocysteine + Mg-Protoporphyrin IX 13-monomethyl ester | cytosol | 2.1.1.11 | Rru_A0619 | -
5-aminolevulinate hydro-lyase (adding 5-aminolevulinate and cyclizing; porphobilinogen-forming) | 2 5-Aminolevulinate -> 2 H2O + H+ + Porphobilinogen | cytosol | 4.2.1.24 | Rru_A0141 and Rru_A1837 | -
porphobilinogen:(4-[2-carboxyethyl]-3-[carboxymethyl]pyrrol-2-yl)methyltransferase (hydrolysing) | H2O + 4 Porphobilinogen -> 4 NH3 + Hydroxymethylbilane | cytosol | 2.5.1.61, 4.3.1.8 | Rru_A3568 | -
Hydroxymethylbilane hydro-lyase(cyclizing) | Hydroxymethylbilane <-> H2O + UroporphyrinogenIII | cytosol | 4.2.1.75 | Rru_A3567 | -
Uroporphyrinogen-III carboxy-lyase | 4 H+ + UroporphyrinogenIII <-> 4 CO2 + CoproporphyrinogenIII | cytosol | 4.1.1.37 | Rru_A3616 | -
coproporphyrinogen-III:S-adenosyl-L-methionine oxidoreductase(decarboxylating) | 2 S-Adenosyl-L-methionine + CoproporphyrinogenIII <-> 2 CO2 + 2 L-Methionine + ProtoporphyrinogenIX + 2 5'-Deoxyadenosine | cytosol | 1.3.98.3, 1.3.99.22 | Rru_A2504 | -
Protoporphyrinogen-IX:oxygen oxidoreductase | 3 O2 + 2 ProtoporphyrinogenIX -> 6 H2O + 2 Protoporphyrin | cytosol | 1.3.3.4 | - | -
Magnesium-protoporphyrin IX chelatase | H2O + ATP + Mg + Protoporphyrin <-> ADP + Phosphate + 3 H+ + Mg-protoporphyrin IX | cytosol | 6.6.1.1 | Rru_A0485 or Rru_A0621 or Rru_A0486 | -
protoheme ferro-lyase (protoporphyrin-forming) | Protoporphyrin + Fe2+ <-> Heme + 2 H+ | cytosol | 4.99.1.1 | Rru_A3617 | -
Coproporphyrinogen:oxygen oxidoreductase(decarboxylating) | O2 + 2 H+ + CoproporphyrinogenIII -> 2 H2O + 2 CO2 + ProtoporphyrinogenIX | cytosol | 1.3.3.3 | - | -
L-threonine-O-3-phosphate carboxy-lyase | H+ + L-Threonine phosphate -> CO2 + (R)-1-Aminopropan-2-yl phosphate | cytosol | 4.1.1.81 | Rru_A2651 | -
adenosylcobyric acid:(R)-1-aminopropan-2-yl phosphate ligase | ATP + (R)-1-Aminopropan-2-yl phosphate + Adenosylcobyric acid <-> ADP + Phosphate + H+ + Adenosyl cobinamide phosphate | cytosol | 6.3.1.10 | Rru_A3382 | -
Adenosyl cobinamide kinase | ATP + Adenosyl cobinamide <-> ADP + H+ + Adenosyl cobinamide phosphate | cytosol | 2.7.1.156 | Rru_A0670 | -
Adenosyl cobinamide phosphate guanyltransferase | GTP + Adenosyl cobinamide phosphate <-> PPi + H+ + Adenosylcobinamide-GDP | cytosol | 2.7.7.62 | Rru_A0670 | -
Adenosylcobalamin 5'-phosphate synthase | alpha-Ribazole + Adenosylcobinamide-GDP <-> H+ + GMP + Calomide | cytosol | 2.7.8.26 | Rru_A0668 | -
rxn04413 | GTP + Adenosyl cobinamide <-> GDP + H+ + Adenosyl cobinamide phosphate | cytosol | 2.7.1.156 | Rru_A0670 | -
precorrin-8X methylmutase | 2 H+ + Cobalt-precorrin 8 <-> Cobyrinate | cytosol | 5.4.1.2, 5.4.99.60 | Rru_A2991 | -
hydrogenobyrinic-acid-a,c-diamide:cobalt cobalt-ligase (ADP-forming) | H2O + ATP + Co2+ + Hydrogenobyrinate diamide <-> ADP + Phosphate + 2 H+ + Cob(II)yrinate diamide | cytosol | 6.6.1.2 | Rru_A0206 or Rru_A0207 | -
cob(II)yrinic acid-a,c-diamide:FMN oxidoreductase | FMNH2 + 2 Cob(II)yrinate diamide <-> FMN + 3 H+ + 2 Cob(I)yrinate diamide | cytosol | 1.16.8.1 | Rru_A3536 | -
ATP:cob(I)yrinic acid-a,c-diamide Cobeta-adenosyltransferase | ATP + H+ + Cob(I)yrinate diamide <-> Triphosphate + Adenosyl cobyrinate diamide | cytosol | 2.5.1.17 | Rru_A3367 | -
ATP:cobinamide Cobeta-adenosyltransferase | ATP + H+ + Cobinamide <-> Triphosphate + Adenosyl cobinamide | cytosol | 2.5.1.17 | Rru_A3367 | -
adenosylcobinamide amidohydrolase | 1-Aminopropan-2-ol + Adenosylcobyric acid <-> H2O + Adenosyl cobinamide | cytosol | 3.5.1.90 | Rru_A0492 | -
adenosylcobyric acid:(R)-1-aminopropan-2-ol ligase (ADP-forming) | ATP + 1-Aminopropan-2-ol + Adenosylcobyric acid <-> ADP + Phosphate + H+ + Adenosyl cobinamide | cytosol | 6.3.1.10 | Rru_A3382 | -
adenosylcobyric acid synthase (glutamine-hydrolysing) | 4 H2O + 4 ATP + 4 L-Glutamine + Adenosyl cobyrinate diamide <-> 4 ADP + 4 Phosphate + 4 L-Glutamate + 4 H+ + Adenosylcobyric acid | cytosol | 6.3.5.10 | Rru_A3549 and Rru_A3381 and Rru_A3550 | -
L-Glutamate:tRNA(Glu) ligase (AMP-forming) | ATP + L-Glutamate + tRNA-Glu -> PPi + AMP + H+ + L-Glutamyl-tRNA-Glu | cytosol | 6.1.1.17, 6.1.1.24 | Rru_A1601 | -
L-glutamate-semialdehyde: NADP+ oxidoreductase(L-glutamyl-tRNA(Glu)-forming) | NADPH + H+ + L-Glutamyl-tRNA-Glu <-> NADP + L-Glutamate1-semialdehyde + tRNA-Glu | cytosol | 1.2.1.70 | Rru_A0749 | -
Nicotinate-nucleotide:dimethylbenzimidazole phospho-D-ribosyltransferase | Nicotinate ribonucleotide + Dimethylbenzimidazole <-> H+ + Niacin + alpha-Ribazole 5'-phosphate | cytosol | 2.4.2.21 | Rru_A0667 | -
alpha-ribazole 5-phosphate phosphatase | H2O + alpha-Ribazole 5'-phosphate -> Phosphate + alpha-Ribazole | cytosol | 3.1.3.73 | Rru_A0669 | -
S-Adenosyl-L-methionine:uroporphyrin-III C-methyltransferase | 2 H+ + Siroheme <-> Sirohydrochlorin + Fe2+ | cytosol | 4.99.1.4 | Rru_A1933 | -
Fe(II):oxygen oxidoreductase | O2 + 4 H+ + 4 Fe2+ <-> 2 H2O + 4 fe3 | cytosol | 1.16.3.1 | Rru_A0333 and Rru_A1499 | -
Precorrin 8X 11,12-methylmutase | 3 H+ + Precorrin 8 <-> Hydrogenobyrinate | cytosol | 5.4.1.2, 5.4.99.61 | Rru_A2991 | -
rxn04158 | 2 H+ + Divinylprotochlorophyllide <-> Protochlorophyllide | cytosol | - | Rru_A0613 | -
ATP-dependent ferredoxin:protochlorophyllide-a 7,8-oxidoreductase | H2O + ATP + H+ + Protochlorophyllide <-> ADP + Phosphate + Chlorophyllide | cytosol | 1.18.-.-, 1.3.7.7 | Rru_A0623 or Rru_A0622 or Rru_A0620 | -
chlorophyllide-a:phytyl-diphosphate phytyltransferase | H+ + Chlorophyllide + Phytyl diphosphate <-> PPi + Chlorophyll a | cytosol | 2.5.1.62 | Rru_A0627 | -
S-Adenosyl-L-methionine:uroporphyrin-III C-methyltransferase | NAD + Precorrin 2 -> NADH + 2 H+ + Sirohydrochlorin | cytosol | 1.3.1.76 | - | -

Subsystem: Porphyrin and chlorophyll metabolism